Starch and sucrose metabolism in Halanaerobium praevalens DSM 2228
Subsystem of KBase model GCF_000165465.1, a genome-scale metabolic model of Halanaerobium praevalens DSM 2228. It holds 9 reactions and 12 genes.
The model file names no subsystems; reactions are grouped by the subsystem or pathway that their identifiers have in BiGG, VMH, KEGG or MetaCyc, so a group may be only a fragment of its pathway.

- H2O + Maltose => 2 D-Glucose in the cytosol. maltose glucohydrolase (EC 3.2.1.20), encoded by HPRAE_RS05665.
- Phosphate + TRHL <=> D-Glucose + beta-D-Glucose 1-phosphate in the cytosol. alpha,alpha-Trehalose:orthophosphate beta-D-glucosyltransferase (EC 2.4.1.64), encoded by HPRAE_RS01955 and HPRAE_RS06425 and HPRAE_RS01155.
- Phosphate + Maltose <=> D-Glucose + beta-D-Glucose 1-phosphate in the cytosol. Maltose:phosphate 1-beta-D-glucosyltransferase (EC 2.4.1.8), encoded by HPRAE_RS01955 and HPRAE_RS06425 and HPRAE_RS01155.
- H2O + Trehalose 6-phosphate <=> D-Glucose + D-glucose-6-phosphate in the cytosol. alpha,alpha-Trehalose-6-phosphate phosphoglucohydrolase (EC 3.2.1.122, 3.2.1.93), encoded by HPRAE_RS01110.
- beta-D-Glucose 1-phosphate <=> beta-D-Glucose 6-phosphate in the cytosol. beta-D-Glucose 1-phosphate 1,6-phosphomutase (EC 5.4.2.6), encoded by HPRAE_RS08885.
- ATP + Glucose-1-phosphate <=> PPi + ADPglucose in the cytosol. ATP:alpha-D-glucose-1-phosphate adenylyltransferase (EC 2.7.7.27), encoded by HPRAE_RS02505 and HPRAE_RS02510 and HPRAE_RS00465.
- H2O + CELB => 2 beta-D-Glucose in the cytosol. cellobiose glucohydrolase (EC 3.2.1.21), encoded by HPRAE_RS00550 and HPRAE_RS00560.
- H2O + Trehalose 6-phosphate => Phosphate + TRHL in the cytosol. Trehalose-6-phosphate phosphohydrolase (EC 3.1.3.12), encoded by HPRAE_RS00520.
- H2O + CELB => 2 D-Glucose in the cytosol. cellobiose glucohydrolase (EC 3.2.1.21, 3.2.1.74), encoded by HPRAE_RS00550 and HPRAE_RS00560.

Genes: HPRAE_RS05665, HPRAE_RS02505, HPRAE_RS02510, HPRAE_RS00465, HPRAE_RS01955, HPRAE_RS06425, HPRAE_RS01155, HPRAE_RS00550, HPRAE_RS00560, HPRAE_RS00520, HPRAE_RS08885, HPRAE_RS01110